One subsystem of AGORA 1.03 Bacteroides caccae ATCC 43185, a genome-scale metabolic model of Bacteroides caccae ATCC 43185: 10 reactions and 8 genes.

1. acyl-carrier protein synthase, EC 2.7.8.7
   apoprotein + CoA -> acyl carrier protein + H+ + adenosine 3,5-bismonophosphate(4-)  (cytosol)

2. 3-methyl-2-oxobutanoate hydroxymethyltransferase, EC 2.1.2.11
   3-methyl-2-oxobutanoate + H2O + 5,10-Methylenetetrahydrofolate -> 2-Dehydropantoate + 5,6,7,8-Tetrahydrofolate  (cytosol)
   Genes: 411901.7.peg.752

3. 2 dehydropantoate 2 reductase
   2-Dehydropantoate + H+ + NADPH <-> NADP+ + (R)-Pantoate  (cytosol)
   Genes: 411901.7.peg.1221 or 411901.7.peg.2959

4. pantothenate synthase, EC 6.3.2.1
   beta-alanine + ATP + (R)-Pantoate -> AMP + H+ + (R)-Pantothenate + Diphosphate  (cytosol)
   Genes: 411901.7.peg.1772

5. Pantothenate Kinase, EC 2.7.1.33
   ATP + (R)-Pantothenate -> D-4-Phosphopantothenate + ADP + H+  (cytosol)
   Genes: 411901.7.peg.3330

6. Phosphopantothenate-Cysteine Ligase, EC 6.3.2, 6.3.2.5
   D-4-Phosphopantothenate + ATP + L-cysteine -> N-((R)-4-Phosphopantothenoyl)-L-cysteine + AMP + H+ + Diphosphate  (cytosol)
   Genes: 411901.7.peg.2372

7. Phosphopantothenoylcysteine Decarboxylase, EC 4.1.1.36
   N-((R)-4-Phosphopantothenoyl)-L-cysteine + H+ -> CO2 + Pantetheine 4-phosphate  (cytosol)
   Genes: 411901.7.peg.2372

8. Phosphopantetheine Adenylyltransferase (Ec 2.7.7.3)
   ATP + H+ + Pantetheine 4-phosphate -> Dephospho-CoA + Diphosphate  (cytosol)
   Genes: 411901.7.peg.1183

9. Dephospho Coenzyme A Kinase, EC 2.7.1.24
   ATP + Dephospho-CoA -> ADP + CoA + H+  (cytosol)
   Genes: 411901.7.peg.1920

10. (R)-4-Phosphopantothenate:L-Cysteine Ligase Ec:6.3.2.5
   D-4-Phosphopantothenate + CTP + L-cysteine -> N-((R)-4-Phosphopantothenoyl)-L-cysteine + CMP + H+ + Diphosphate  (cytosol)
   Genes: 411901.7.peg.2372

Genes: 411901.7.peg.1920, 411901.7.peg.1221, 411901.7.peg.2959, 411901.7.peg.752, 411901.7.peg.1772, 411901.7.peg.3330, 411901.7.peg.2372, 411901.7.peg.1183

Subsystem: CoA synthesis